AGORA2 Staphylococcus aureus subsp aureus MRSA131: Glycolysis/gluconeogenesis
Organism: Staphylococcus aureus subsp aureus MRSA131
33 reactions and 32 genes.

1. 6-phospho-beta-glucosidase, EC 3.2.1.86
   H2O + Salicin 6-phosphate => 2-(Hydroxymethyl)phenol + D-Glucose 6-phosphate  (cytosol)
   Genes: HMPREF9528_RS05310

2. alpha-D-Glucose 6-phosphate ketol-isomerase, EC 5.3.1.9
   D-Glucose 6-phosphate <=> beta-D-glucose 6-phosphate  (cytosol)
   Genes: HMPREF9528_RS08035

3. beta-D-Glucose 6-phosphate ketol-isomerase, EC 5.3.1.9
   beta-D-glucose 6-phosphate <=> D-Fructose 6-phosphate  (cytosol)
   Genes: HMPREF9528_RS08035

4. Phosphofructokinase, EC 2.7.1.11
   ATP + D-Fructose 6-phosphate => ADP + D-Fructose 1,6-bisphosphate + H+  (cytosol)
   Genes: 754025.3.26_22.peg

5. Fructose-Bisphosphate Aldolase, EC 4.1.2.13
   D-Fructose 1,6-bisphosphate <=> Dihydroxyacetone phosphate + Glyceraldehyde 3-phosphate  (cytosol)
   Genes: 754025.3.2643_4.peg or 754025.3.918_5.peg

6. Triose-Phosphate Isomerase, EC 5.3.1.1
   Dihydroxyacetone phosphate <=> Glyceraldehyde 3-phosphate  (cytosol)
   Genes: 754025.3.1589_45.peg

7. Glyceraldehyde-3-Phosphate Dehydrogenase, EC 1.2.1.12, 1.2.1.59
   Glyceraldehyde 3-phosphate + NAD+ + phosphate <=> 3-Phospho-D-glyceroyl phosphate + H+ + NADH  (cytosol)

8. Acylphosphatase, EC 3.6.1.7
   3-Phospho-D-glyceroyl phosphate + H2O => 3-Phospho-D-glycerate + H+ + phosphate  (cytosol)
   Genes: HMPREF9528_RS08415

9. Phosphoglycerate Kinase, EC 2.7.2.3
   3-Phospho-D-glycerate + ATP <=> 3-Phospho-D-glyceroyl phosphate + ADP  (cytosol)
   Genes: 754025.3.1590_30.peg

10. D-Glyceraldehyde-3-phosphate:NADP+ oxidoreductase(phosphorylating), EC 1.2.1.13, 1.2.1.59
   Glyceraldehyde 3-phosphate + NADP+ + phosphate <=> 3-Phospho-D-glyceroyl phosphate + H+ + NADPH  (cytosol)
   Genes: 754025.3.1987_12.peg

11. Phosphoglycerate Mutase, EC 5.4.2.1, 5.4.2.11, 5.4.2.12
   D-Glycerate 2-phosphate <=> 3-Phospho-D-glycerate  (cytosol)
   Genes: 754025.3.1588_34.peg or 754025.3.2452_33.peg

12. Fructose-Bisphosphatase, EC 3.1.3.11
   D-Fructose 1,6-bisphosphate + H2O => D-Fructose 6-phosphate + phosphate  (cytosol)
   Genes: 754025.3.2553_9.peg

13. Glucose-6-Phosphate Isomerase, EC 5.3.1.9
   D-Glucose 6-phosphate <=> D-Fructose 6-phosphate  (cytosol)
   Genes: 754025.3.803_27.peg

14. Phosphoglucomutase, EC 5.4.2.2, 5.4.2.5, 5.4.2.8
   D-Glucose 1-phosphate <=> D-Glucose 6-phosphate  (cytosol)

15. Salicin 6 phosphate glucohydrolase, EC 3.2.1.86
   H2O + Salicin 6-phosphate => 2-(Hydroxymethyl)phenol + beta-D-glucose 6-phosphate  (cytosol)
   Genes: HMPREF9528_RS05310

16. Arbutin 6-phosphate glucohydrolase, EC 3.2.1.86
   Arbutin 6-phosphate + H2O => D-Glucose 6-phosphate + Hydroquinone  (cytosol)
   Genes: HMPREF9528_RS05310

17. Arbutin 6-phosphate glucohydrolase, EC 3.2.1.86
   Arbutin 6-phosphate + H2O => beta-D-glucose 6-phosphate + Hydroquinone  (cytosol)
   Genes: HMPREF9528_RS05310

18. alcohol dehydrogenase (ethanol), EC 1.1.1.1, 1.1.1.71
   Ethanol + NAD+ <=> Acetaldehyde + H+ + NADH  (cytosol)
   Genes: HMPREF9528_RS04765 or HMPREF9528_RS12720

19. Aldehyde Dehydrogenase (Acetaldehyde, NAD), EC 1.2.1.3, 1.2.1.5
   Acetaldehyde + H2O + NAD+ => Acetate + 2 H+ + NADH  (cytosol)
   Genes: HMPREF9528_RS08615 or HMPREF9528_RS13880

20. Acetyl Coenzyme A Synthetase, EC 6.2.1.1
   Acetate + ATP + CoA => Acetyl-CoA + AMP + Diphosphate  (cytosol)
   Genes: HMPREF9528_RS04395

21. pyruvate dehydrogenase (dihydrolipoamide) reversible, EC 2.3.1.12
   S-Acetyldihydrolipoamide + CoA <=> Acetyl-CoA + dihydrolipoamide  (cytosol)
   Genes: HMPREF9528_RS07405

22. pyruvate dehydrogenase (dihydrolipoamide dehydrogenase), EC 1.8.1.4
   dihydrolipoamide + NAD+ => H+ + lipoamide + NADH  (cytosol)
   Genes: HMPREF9528_RS09855 or HMPREF9528_RS07400 or HMPREF9528_RS12815

23. Thiamin diphosphate carboxylase
   Acetaldehyde + Thiamine diphosphate <=> Hydroxy ethyl Thiamin diphosphate  (cytosol)
   Genes: HMPREF9528_RS04955

24. aldehyde dehydrogenase D glyceraldehyde NAD
   D-Glyceraldehyde + H2O + NAD+ => D-glycerate + 2 H+ + NADH  (cytosol)
   Genes: HMPREF9528_RS13880 or HMPREF9528_RS08615

25. 6-phospho-beta-glucosidase, EC 3.2.1.86
   6-Phospho-beta-D-glucosyl-(1,4)-D-glucose + H2O => D-Glucose 6-phosphate + D-glucose  (cytosol)
   Genes: HMPREF9528_RS05310

26. aldose 1-epimerase (glucose), reversible, EC 5.1.3.3
   beta D-glucose <=> D-glucose  (cytosol)
   Genes: HMPREF9528_RS10960

27. Hexokinase (D-Glucose:ATP), EC 2.7.1.1, 2.7.1.2
   ATP + D-glucose => ADP + D-Glucose 6-phosphate + H+  (cytosol)
   Genes: HMPREF9528_RS09715

28. Enolase, EC 4.2.1.11
   D-Glycerate 2-phosphate <=> H2O + Phosphoenolpyruvate  (cytosol)
   Genes: 754025.3.1587_3.peg

29. Pyruvate Kinase, EC 2.7.1.40
   ADP + H+ + Phosphoenolpyruvate => ATP + Pyruvate  (cytosol)
   Genes: 754025.3.25_36.peg

30. L-Lactate Dehydrogenase, EC 1.1.1.27
   L-lactate + NAD+ <=> H+ + NADH + Pyruvate  (cytosol)
   Genes: HMPREF9528_RS17140 or HMPREF9528_RS05190

31. fructose-1-phosphate kinase, EC 2.7.1.56
   ATP + D-Fructose 1-phosphate => ADP + D-Fructose 1,6-bisphosphate + H+  (cytosol)
   Genes: HMPREF9528_RS11660 and HMPREF9528_RS12275

32. ATPD-glucose 6-phosphotransferase, EC 2.7.1.1
   ATP + beta D-glucose => ADP + beta-D-glucose 6-phosphate + H+  (cytosol)
   Genes: HMPREF9528_RS09715

33. Phosphofructokinase, EC 2.7.1.11
   ATP + D-Tagatose 6-phosphate => ADP + H+ + D-Tagatose 1,6-biphosphate  (cytosol)
   Genes: (HMPREF9528_RS11660 and HMPREF9528_RS12275) or HMPREF9528_RS04225